AGORA2 Escherichia coli KTE48: Transport, periplasmatic (part 2 of 6)
Organism: Escherichia coli KTE48
1156 reactions.

178. Release of B12 by SIMPle Diffusion, periplasmatic (CBLTDepp)
   Adenosylcobalamin [cytosol] → Adenosylcobalamin [periplasm]

179. 2-Oxoglutarate diffusion extracellular to periplasm (AKGtex)
   2-Oxoglutarate [extracellular space] ⇌ 2-Oxoglutarate [periplasm]

180. 2-oxoglutarate reversible transport via symport, periplasmatic (AKGt2rpp)
   2-Oxoglutarate [periplasm] + H+ [periplasm] ⇌ 2-Oxoglutarate [cytosol] + H+ [cytosol]

181. L-alanyl-L-aspartate diffusion extracellular to periplasm (ALAASPtex)
   L-alanyl-L-aspartate [extracellular space] ⇌ L-alanyl-L-aspartate [periplasm]

182. L-alanyl-L-aspartate transport via ABC system, periplasmatic (ALAASPabcpp)
   L-alanyl-L-aspartate [periplasm] + ATP [cytosol] + H2O [cytosol] → ADP [cytosol] + L-alanyl-L-aspartate [cytosol] + H+ [cytosol] + phosphate [cytosol]

183. L-alanyl-L-glutamine diffusion extracellular to periplasm (ALAGLNtex)
   L-alanyl-L-glutamine [extracellular space] ⇌ L-alanyl-L-glutamine [periplasm]

184. L-alanyl-L-glutamine transport via ABC system, periplasmatic (ALAGLNabcpp)
   L-alanyl-L-glutamine [periplasm] + ATP [cytosol] + H2O [cytosol] → ADP [cytosol] + L-alanyl-L-glutamine [cytosol] + H+ [cytosol] + phosphate [cytosol]

185. L-alanyl-L-glutamate diffusion extracellular to periplasm (ALAGLUtex)
   L-alanyl-L-glutamate [extracellular space] ⇌ L-alanyl-L-glutamate [periplasm]

186. L-alanyl-L-glutamate transport via ABC system, periplasmatic (ALAGLUabcpp)
   L-alanyl-L-glutamate [periplasm] + ATP [cytosol] + H2O [cytosol] → ADP [cytosol] + L-alanyl-L-glutamate [cytosol] + H+ [cytosol] + phosphate [cytosol]

187. L-alanylglycine diffusion extracellular to periplasm (ALAGLYtex)
   L-alanylglycine [extracellular space] ⇌ L-alanylglycine [periplasm]

188. L-alanylglycine transport via ABC system, periplasmatic (ALAGLYabcpp)
   L-alanylglycine [periplasm] + ATP [cytosol] + H2O [cytosol] → ADP [cytosol] + L-alanylglycine [cytosol] + H+ [cytosol] + phosphate [cytosol]

189. L-alanyl-L-histidine diffusion extracellular to periplasm (ALAHIStex)
   L-alanyl-L-histidine [extracellular space] ⇌ L-alanyl-L-histidine [periplasm]

190. L-alanyl-L-histidine transport via ABC system, periplasmatic (ALAHISabcpp)
   L-alanyl-L-histidine [periplasm] + ATP [cytosol] + H2O [cytosol] → ADP [cytosol] + L-alanyl-L-histidine [cytosol] + H+ [cytosol] + phosphate [cytosol]

191. L-alanyl-L-leucine diffusion extracellular to periplasm (ALALEUtex)
   L-alanyl-L-leucine [extracellular space] ⇌ L-alanyl-L-leucine [periplasm]

192. L-alanyl-L-leucine transport via ABC system, periplasmatic (ALALEUabcpp)
   L-alanyl-L-leucine [periplasm] + ATP [cytosol] + H2O [cytosol] → ADP [cytosol] + L-alanyl-L-leucine [cytosol] + H+ [cytosol] + phosphate [cytosol]

193. L-alanyl-L-threonine diffusion extracellular to periplasm (ALATHRtex)
   L-alanyl-L-threonine [extracellular space] ⇌ L-alanyl-L-threonine [periplasm]

194. L-alanyl-L-threonine transport via ABC system, periplasmatic (ALATHRabcpp)
   L-alanyl-L-threonine [periplasm] + ATP [cytosol] + H2O [cytosol] → ADP [cytosol] + L-alanyl-L-threonine [cytosol] + H+ [cytosol] + phosphate [cytosol]

195. D-alanine diffusion extracellular to periplasm (ALA_Dtex)
   D-alanine [extracellular space] ⇌ D-alanine [periplasm]

196. D-Alanine Transport via Proton Symport, periplasmatic (DALAt2rpp)
   D-alanine [periplasm] + H+ [periplasm] ⇌ D-alanine [cytosol] + H+ [cytosol]

197. L-alanine diffusion extracellular to periplasm (ALA_Ltex)
   L-alanine [extracellular space] ⇌ L-alanine [periplasm]

198. Transport of Alanine via Pat4, periplasmatic (ALAPAT4tepp)
   L-alanine [periplasm] ⇌ L-alanine [cytosol]

199. L-alanine transport in via proton symport, periplasmatic (ALAt2pp)
   L-alanine [periplasm] + H+ [periplasm] → L-alanine [cytosol] + H+ [cytosol]

200. Allantoin diffusion extracellular to periplasm (ALLTNtex)
   Allantoin [extracellular space] ⇌ Allantoin [periplasm]

201. Allatoin transport in via proton symport, periplasmatic (ALLTNt2rpp)
   Allantoin [periplasm] + H+ [periplasm] ⇌ Allantoin [cytosol] + H+ [cytosol]

202. 4-Hydroxyalprazolam Glucuronide diffusion extracellular to periplasm (ALPZ_4OH_GLCtex)
   4-Hydroxyalprazolam Glucuronide [extracellular space] ⇌ 4-Hydroxyalprazolam Glucuronide [periplasm]

203. Glucuronate transport in via proton symport 4-Hydroxyalprazolam Glucuronide, periplasmatic (ALPZ_4OH_GLCt2pp)
   4-Hydroxyalprazolam Glucuronide [periplasm] + H+ [periplasm] → 4-Hydroxyalprazolam Glucuronide [cytosol] + H+ [cytosol]

204. beta-glucuronidase reaction product export 4-Hydroxyalprazolam, periplasmatic (ALPZ_4OHtepp)
   4-Hydroxyalprazolam [cytosol] → 4-Hydroxyalprazolam [periplasm]

205. 4-Hydroxyalprazolam diffusion extracellular to periplasm (ALPZ_4OHtex)
   4-Hydroxyalprazolam [extracellular space] ⇌ 4-Hydroxyalprazolam [periplasm]

206. Alpha-Hydroxyalprazolam Glucuronide diffusion extracellular to periplasm (ALPZ_AOH_GLCtex)
   Alpha-Hydroxyalprazolam Glucuronide [extracellular space] ⇌ Alpha-Hydroxyalprazolam Glucuronide [periplasm]

207. Glucuronate transport in via proton symport Alpha-Hydroxyalprazolam Glucuronide, periplasmatic (ALPZ_AOH_GLCt2pp)
   Alpha-Hydroxyalprazolam Glucuronide [periplasm] + H+ [periplasm] → Alpha-Hydroxyalprazolam Glucuronide [cytosol] + H+ [cytosol]

208. beta-glucuronidase reaction product export Alpha-Hydroxyalprazolam, periplasmatic (ALPZ_AOHtepp)
   Alpha-Hydroxyalprazolam [cytosol] → Alpha-Hydroxyalprazolam [periplasm]

209. Alpha-Hydroxyalprazolam diffusion extracellular to periplasm (ALPZ_AOHtex)
   Alpha-Hydroxyalprazolam [extracellular space] ⇌ Alpha-Hydroxyalprazolam [periplasm]

210. Desmethylalfentanil Glucuronide (AM14 Glucuronide) diffusion extracellular to periplasm (AM14_GLCtex)
   Desmethylalfentanil Glucuronide (AM14 Glucuronide) [extracellular space] ⇌ Desmethylalfentanil Glucuronide (AM14 Glucuronide) [periplasm]

211. Glucuronate transport in via proton symport Desmethylalfentanil Glucuronide (AM14 Glucuronide), periplasmatic (AM14_GLCt2pp)
   Desmethylalfentanil Glucuronide (AM14 Glucuronide) [periplasm] + H+ [periplasm] → Desmethylalfentanil Glucuronide (AM14 Glucuronide) [cytosol] + H+ [cytosol]

212. beta-glucuronidase reaction product export Desmethylalfentanil (AM14), periplasmatic (AM14tepp)
   Desmethylalfentanil (AM14) [cytosol] → Desmethylalfentanil (AM14) [periplasm]

213. Desmethylalfentanil (AM14) diffusion extracellular to periplasm (AM14tex)
   Desmethylalfentanil (AM14) [extracellular space] ⇌ Desmethylalfentanil (AM14) [periplasm]

214. beta-glucuronidase reaction product export AM1c (cyclosporine), periplasmatic (AM1CCStepp)
   AM1c (cyclosporine) [cytosol] → AM1c (cyclosporine) [periplasm]

215. AM1c (cyclosporine) diffusion extracellular to periplasm (AM1CCStex)
   AM1c (cyclosporine) [extracellular space] ⇌ AM1c (cyclosporine) [periplasm]

216. AM1c-glucuronide (cyclosporine) diffusion extracellular to periplasm (AM1CGLCtex)
   AM1c-glucuronide (cyclosporine) [extracellular space] ⇌ AM1c-glucuronide (cyclosporine) [periplasm]

217. Glucuronate transport in via proton symport AM1c-glucuronide (cyclosporine), periplasmatic (AM1CGLCt2pp)
   AM1c-glucuronide (cyclosporine) [periplasm] + H+ [periplasm] → AM1c-glucuronide (cyclosporine) [cytosol] + H+ [cytosol]

218. N-(4-Hydroxyphenyl)Propanamide Glucuronide (AM5 Glucuronide) diffusion extracellular to periplasm (AM5_GLCtex)
   N-(4-Hydroxyphenyl)Propanamide Glucuronide (AM5 Glucuronide) [extracellular space] ⇌ N-(4-Hydroxyphenyl)Propanamide Glucuronide (AM5 Glucuronide) [periplasm]

219. Glucuronate transport in via proton symport N-(4-Hydroxyphenyl)Propanamide Glucuronide (AM5 Glucuronide), periplasmatic (AM5_GLCt2pp)
   N-(4-Hydroxyphenyl)Propanamide Glucuronide (AM5 Glucuronide) [periplasm] + H+ [periplasm] → N-(4-Hydroxyphenyl)Propanamide Glucuronide (AM5 Glucuronide) [cytosol] + H+ [cytosol]

220. beta-glucuronidase reaction product export N-(4-Hydroxyphenyl)Propanamide (AM5), periplasmatic (AM5tepp)
   N-(4-Hydroxyphenyl)Propanamide (AM5) [cytosol] → N-(4-Hydroxyphenyl)Propanamide (AM5) [periplasm]

221. N-(4-Hydroxyphenyl)Propanamide (AM5) diffusion extracellular to periplasm (AM5tex)
   N-(4-Hydroxyphenyl)Propanamide (AM5) [extracellular space] ⇌ N-(4-Hydroxyphenyl)Propanamide (AM5) [periplasm]

222. Desmethylnoralfentanil Glucuronide (AM6 Glucuronide) diffusion extracellular to periplasm (AM6_GLCtex)
   Desmethylnoralfentanil Glucuronide (AM6 Glucuronide) [extracellular space] ⇌ Desmethylnoralfentanil Glucuronide (AM6 Glucuronide) [periplasm]

223. Glucuronate transport in via proton symport Desmethylnoralfentanil Glucuronide (AM6 Glucuronide), periplasmatic (AM6_GLCt2pp)
   Desmethylnoralfentanil Glucuronide (AM6 Glucuronide) [periplasm] + H+ [periplasm] → Desmethylnoralfentanil Glucuronide (AM6 Glucuronide) [cytosol] + H+ [cytosol]

224. beta-glucuronidase reaction product export Desmethylnoralfentanil (AM6), periplasmatic (AM6tepp)
   Desmethylnoralfentanil (AM6) [cytosol] → Desmethylnoralfentanil (AM6) [periplasm]

225. Desmethylnoralfentanil (AM6) diffusion extracellular to periplasm (AM6tex)
   Desmethylnoralfentanil (AM6) [extracellular space] ⇌ Desmethylnoralfentanil (AM6) [periplasm]

226. Carboxylamiodarone Glucuronide (M19) diffusion extracellular to periplasm (AMIO_C_GLCtex)
   Carboxylamiodarone Glucuronide (M19) [extracellular space] ⇌ Carboxylamiodarone Glucuronide (M19) [periplasm]

227. Glucuronate transport in via proton symport Carboxylamiodarone Glucuronide (M19), periplasmatic (AMIO_C_GLCt2pp)
   Carboxylamiodarone Glucuronide (M19) [periplasm] + H+ [periplasm] → Carboxylamiodarone Glucuronide (M19) [cytosol] + H+ [cytosol]

228. beta-glucuronidase reaction product export Carboxylamiodarone (M12), periplasmatic (AMIO_Ctepp)
   Carboxylamiodarone (M12) [cytosol] → Carboxylamiodarone (M12) [periplasm]

229. Carboxylamiodarone (M12) diffusion extracellular to periplasm (AMIO_Ctex)
   Carboxylamiodarone (M12) [extracellular space] ⇌ Carboxylamiodarone (M12) [periplasm]

230. Amiodarone Glucuronide (M16) diffusion extracellular to periplasm (AMIO_GLCtex)
   Amiodarone Glucuronide (M16) [extracellular space] ⇌ Amiodarone Glucuronide (M16) [periplasm]

231. Glucuronate transport in via proton symport Amiodarone Glucuronide (M16), periplasmatic (AMIO_GLCt2pp)
   Amiodarone Glucuronide (M16) [periplasm] + H+ [periplasm] → Amiodarone Glucuronide (M16) [cytosol] + H+ [cytosol]

232. beta-glucuronidase reaction product export Amiodarone, periplasmatic (AMIOtepp)
   Amiodarone [cytosol] → Amiodarone [periplasm]

233. Amiodarone diffusion extracellular to periplasm (AMIOtex)
   Amiodarone [extracellular space] ⇌ Amiodarone [periplasm]

234. Amantadine M6 Glucuronide diffusion extracellular to periplasm (AMNTD_M6_GLCtex)
   Amantadine M6 Glucuronide [extracellular space] ⇌ Amantadine M6 Glucuronide [periplasm]

235. Glucuronate transport in via proton symport Amantadine M6 Glucuronide, periplasmatic (AMNTD_M6_GLCt2pp)
   Amantadine M6 Glucuronide [periplasm] + H+ [periplasm] → Amantadine M6 Glucuronide [cytosol] + H+ [cytosol]

236. beta-glucuronidase reaction product export Oxidation Product Of M3 M6, periplasmatic (AMNTD_M6tepp)
   Oxidation Product Of M3 M6 [cytosol] → Oxidation Product Of M3 M6 [periplasm]

237. Oxidation Product Of M3 M6 diffusion extracellular to periplasm (AMNTD_M6tex)
   Oxidation Product Of M3 M6 [extracellular space] ⇌ Oxidation Product Of M3 M6 [periplasm]

238. 4-Aminobenzoylglycine Glucuronide diffusion extracellular to periplasm (AMN_B_GLY_GLCtex)
   4-Aminobenzoylglycine Glucuronide [extracellular space] ⇌ 4-Aminobenzoylglycine Glucuronide [periplasm]

239. Glucuronate transport in via proton symport 4-Aminobenzoylglycine Glucuronide, periplasmatic (AMN_B_GLY_GLCt2pp)
   4-Aminobenzoylglycine Glucuronide [periplasm] + H+ [periplasm] → 4-Aminobenzoylglycine Glucuronide [cytosol] + H+ [cytosol]

240. beta-glucuronidase reaction product export 4-Aminobenzoylglycine, periplasmatic (AMN_B_GLYtepp)
   4-Aminobenzoylglycine [cytosol] → 4-Aminobenzoylglycine [periplasm]

241. 4-Aminobenzoylglycine diffusion extracellular to periplasm (AMN_B_GLYtex)
   4-Aminobenzoylglycine [extracellular space] ⇌ 4-Aminobenzoylglycine [periplasm]

242. 7-Amino Nitrozepam diffusion extracellular to periplasm (ANZPtex)
   7-Amino Nitrozepam [extracellular space] ⇌ 7-Amino Nitrozepam [periplasm]

243. L-arabinose diffusion extracellular to periplasm (ARAB_Ltex)
   L-arabinose [extracellular space] ⇌ L-arabinose [periplasm]

244. L-arabinose transport via ABC system, periplasmatic (ARBabcpp), EC 3.6.3.17
   L-arabinose [periplasm] + ATP [cytosol] + H2O [cytosol] → ADP [cytosol] + L-arabinose [cytosol] + H+ [cytosol] + phosphate [cytosol]

245. L-arabinose transport via proton symport, periplasmatic (ARBt2rpp)
   L-arabinose [periplasm] + H+ [periplasm] ⇌ L-arabinose [cytosol] + H+ [cytosol]

246. Arbutin diffusion extracellular to periplasm (ARBTtex)
   Arbutin [extracellular space] ⇌ Arbutin [periplasm]

247. arbutin transport via PEP:Pyr PTS, periplasmatic (ARBTptspp)
   Arbutin [periplasm] + Phosphoenolpyruvate [cytosol] → Arbutin 6-phosphate [cytosol] + Pyruvate [cytosol]

248. L-arginine diffusion extracellular to periplasm (ARG_Ltex)
   L-arginine [extracellular space] ⇌ L-arginine [periplasm]

249. Y+Lat2 Utilized Transport, periplasmatic (r1667pp)
   L-arginine [periplasm] + Ornithine [cytosol] ⇌ L-arginine [cytosol] + Ornithine [periplasm]

250. ornithine transport via ABC system, periplasmatic (ORNabcpp), EC 3.6.3.21
   ATP [cytosol] + H2O [cytosol] + Ornithine [periplasm] → ADP [cytosol] + H+ [cytosol] + Ornithine [cytosol] + phosphate [cytosol]

251. Ornithine diffusion extracellular to periplasm (ORNtex)
   Ornithine [extracellular space] ⇌ Ornithine [periplasm]

252. L-asparagine diffusion extracellular to periplasm (ASN_Ltex)
   L-asparagine [extracellular space] ⇌ L-asparagine [periplasm]

253. L-asparagine reversible transport via proton symport, periplasmatic (ASNt2rpp)
   L-asparagine [periplasm] + H+ [periplasm] ⇌ L-asparagine [cytosol] + H+ [cytosol]

254. arsenite diffusion extracellular to periplasm (ASO3tex)
   arsenite [extracellular space] ⇌ arsenite [periplasm]

255. arsenite transport via diffusion, periplasmatic (ASO3tpp)
   arsenite [periplasm] ⇌ arsenite [cytosol]

256. arsenate diffusion extracellular to periplasm (ASO4tex)
   arsenate [extracellular space] ⇌ arsenate [periplasm]

257. Arsenate transport via permease, periplasmatic (ASO4tpp)
   arsenate [periplasm] ⇌ arsenate [cytosol]

258. L-aspartate diffusion extracellular to periplasm (ASP_Ltex)
   L-aspartate [extracellular space] ⇌ L-aspartate [periplasm]

259. L-aspartate transport via ABC system, periplasmatic (ASPabcpp), EC 3.6.3.21
   L-aspartate [periplasm] + ATP [cytosol] + H2O [cytosol] → ADP [cytosol] + L-aspartate [cytosol] + H+ [cytosol] + phosphate [cytosol]

260. Aspartate transport via proton symport (2 H) irreversible, periplasmatic (ASPt2_2ipp)
   L-aspartate [periplasm] + 2 H+ [periplasm] → L-aspartate [cytosol] + 2 H+ [cytosol]

261. L-asparate transport via proton symport (3 H), periplasmatic (ASPt2_3pp)
   L-aspartate [periplasm] + 3 H+ [periplasm] → L-aspartate [cytosol] + 3 H+ [cytosol]

262. beta-glucuronidase reaction product export atorvastatin-acid, periplasmatic (ATVACIDtepp)
   atorvastatin-acid [cytosol] → atorvastatin-acid [periplasm]

263. atorvastatin-acid diffusion extracellular to periplasm (ATVACIDtex)
   atorvastatin-acid [extracellular space] ⇌ atorvastatin-acid [periplasm]

264. atorvastatin-acyl-glucuronide / G2 diffusion extracellular to periplasm (ATVACYLGLUCtex)
   atorvastatin-acyl-glucuronide / G2 [extracellular space] ⇌ atorvastatin-acyl-glucuronide / G2 [periplasm]

265. Glucuronate transport in via proton symport atorvastatin-acyl-glucuronide / G2, periplasmatic (ATVACYLGLUCt2pp)
   atorvastatin-acyl-glucuronide / G2 [periplasm] + H+ [periplasm] → atorvastatin-acyl-glucuronide / G2 [cytosol] + H+ [cytosol]

266. atorvastatin-ether-glucuronide -G1 diffusion extracellular to periplasm (ATVETHGLUCtex)
   atorvastatin-ether-glucuronide -G1 [extracellular space] ⇌ atorvastatin-ether-glucuronide -G1 [periplasm]

267. Glucuronate transport in via proton symport atorvastatin-ether-glucuronide -G1, periplasmatic (ATVETHGLUCt2pp)
   atorvastatin-ether-glucuronide -G1 [periplasm] + H+ [periplasm] → atorvastatin-ether-glucuronide -G1 [cytosol] + H+ [cytosol]

268. atorvastatin-lactone-ether-glucuronide / G3 diffusion extracellular to periplasm (ATVLACGLUCtex)
   atorvastatin-lactone-ether-glucuronide / G3 [extracellular space] ⇌ atorvastatin-lactone-ether-glucuronide / G3 [periplasm]

269. Glucuronate transport in via proton symport atorvastatin-lactone-ether-glucuronide / G3, periplasmatic (ATVLACGLUCt2pp)
   atorvastatin-lactone-ether-glucuronide / G3 [periplasm] + H+ [periplasm] → atorvastatin-lactone-ether-glucuronide / G3 [cytosol] + H+ [cytosol]

270. beta-glucuronidase reaction product export atorvastatin-lactone, periplasmatic (ATVLACtepp)
   atorvastatin-lactone [cytosol] → atorvastatin-lactone [periplasm]

271. atorvastatin-lactone diffusion extracellular to periplasm (ATVLACtex)
   atorvastatin-lactone [extracellular space] ⇌ atorvastatin-lactone [periplasm]

272. Bis-(P-Hydroxy-Phenyl)-Pyridyl-2-Methane Glucuronide diffusion extracellular to periplasm (BHPM_GLCtex)
   Bis-(P-Hydroxy-Phenyl)-Pyridyl-2-Methane Glucuronide [extracellular space] ⇌ Bis-(P-Hydroxy-Phenyl)-Pyridyl-2-Methane Glucuronide [periplasm]

273. Glucuronate transport in via proton symport Bis-(P-Hydroxy-Phenyl)-Pyridyl-2-Methane Glucuronide, periplasmatic (BHPM_GLCt2pp)
   Bis-(P-Hydroxy-Phenyl)-Pyridyl-2-Methane Glucuronide [periplasm] + H+ [periplasm] → Bis-(P-Hydroxy-Phenyl)-Pyridyl-2-Methane Glucuronide [cytosol] + H+ [cytosol]

274. beta-glucuronidase reaction product export (Bis-(P-Hydroxyphenyl)-Pyridyl-2-Methane, periplasmatic (BHPMtepp)
   (Bis-(P-Hydroxyphenyl)-Pyridyl-2-Methane [cytosol] → (Bis-(P-Hydroxyphenyl)-Pyridyl-2-Methane [periplasm]

275. (Bis-(P-Hydroxyphenyl)-Pyridyl-2-Methane diffusion extracellular to periplasm (BHPMtex)
   (Bis-(P-Hydroxyphenyl)-Pyridyl-2-Methane [extracellular space] ⇌ (Bis-(P-Hydroxyphenyl)-Pyridyl-2-Methane [periplasm]

276. beta-glucuronidase reaction product export BILR 355, periplasmatic (BILR_355tepp)
   BILR 355 [cytosol] → BILR 355 [periplasm]

277. BILR 355 diffusion extracellular to periplasm (BILR_355tex)
   BILR 355 [extracellular space] ⇌ BILR 355 [periplasm]

278. BILR M10 diffusion extracellular to periplasm (BILR_M10tex)
   BILR M10 [extracellular space] ⇌ BILR M10 [periplasm]

279. Glucuronate transport in via proton symport BILR M10, periplasmatic (BILR_M10t2pp)
   BILR M10 [periplasm] + H+ [periplasm] → BILR M10 [cytosol] + H+ [cytosol]

280. BILR M12 diffusion extracellular to periplasm (BILR_M12tex)
   BILR M12 [extracellular space] ⇌ BILR M12 [periplasm]

281. Glucuronate transport in via proton symport BILR M12, periplasmatic (BILR_M12t2pp)
   BILR M12 [periplasm] + H+ [periplasm] → BILR M12 [cytosol] + H+ [cytosol]

282. beta-glucuronidase reaction product export BILR M14, periplasmatic (BILR_M14tepp)
   BILR M14 [cytosol] → BILR M14 [periplasm]

283. BILR M14 diffusion extracellular to periplasm (BILR_M14tex)
   BILR M14 [extracellular space] ⇌ BILR M14 [periplasm]

284. BILR M15 diffusion extracellular to periplasm (BILR_M15tex)
   BILR M15 [extracellular space] ⇌ BILR M15 [periplasm]

285. Glucuronate transport in via proton symport BILR M15, periplasmatic (BILR_M15t2pp)
   BILR M15 [periplasm] + H+ [periplasm] → BILR M15 [cytosol] + H+ [cytosol]

286. BILR M16 diffusion extracellular to periplasm (BILR_M16tex)
   BILR M16 [extracellular space] ⇌ BILR M16 [periplasm]

287. Glucuronate transport in via proton symport BILR M16, periplasmatic (BILR_M16t2pp)
   BILR M16 [periplasm] + H+ [periplasm] → BILR M16 [cytosol] + H+ [cytosol]

288. beta-glucuronidase reaction product export BILR M7, periplasmatic (BILR_M7tepp)
   BILR M7 [cytosol] → BILR M7 [periplasm]

289. BILR M7 diffusion extracellular to periplasm (BILR_M7tex)
   BILR M7 [extracellular space] ⇌ BILR M7 [periplasm]

290. Bosentan Glucuronide diffusion extracellular to periplasm (BSN_GLCtex)
   Bosentan Glucuronide [extracellular space] ⇌ Bosentan Glucuronide [periplasm]

291. Glucuronate transport in via proton symport Bosentan Glucuronide, periplasmatic (BSN_GLCt2pp)
   Bosentan Glucuronide [periplasm] + H+ [periplasm] → Bosentan Glucuronide [cytosol] + H+ [cytosol]

292. beta-glucuronidase reaction product export Bosentan, periplasmatic (BSNtepp)
   Bosentan [cytosol] → Bosentan [periplasm]

293. Bosentan diffusion extracellular to periplasm (BSNtex)
   Bosentan [extracellular space] ⇌ Bosentan [periplasm]

294. Biotin diffusion extracellular to periplasm (BTNtex)
   Biotin [extracellular space] ⇌ Biotin [periplasm]

295. Biotin uptake via permease (reversible), periplasmatic (BTNT5rpp)
   Biotin [periplasm] ⇌ Biotin [cytosol]

296. butanesulfonate diffusion extracellular to periplasm (BUTSO3tex)
   butanesulfonate [extracellular space] ⇌ butanesulfonate [periplasm]

297. butanesulfonate transport via ABC system, periplasmatic (BUTSO3abcpp)
   ATP [cytosol] + butanesulfonate [periplasm] + H2O [cytosol] → ADP [cytosol] + butanesulfonate [cytosol] + H+ [cytosol] + phosphate [cytosol]

298. Benzamide transport via proton symport, periplasm (BZAMt2rpp)
   Benzamide [periplasm] + H+ [periplasm] ⇌ Benzamide [cytosol] + H+ [cytosol]

299. Benzoic Acid Glucuronide diffusion extracellular to periplasm (BZ_GLCtex)
   Benzoic Acid Glucuronide [extracellular space] ⇌ Benzoic Acid Glucuronide [periplasm]

300. Glucuronate transport in via proton symport Benzoic Acid Glucuronide, periplasmatic (BZ_GLCt2pp)
   Benzoic Acid Glucuronide [periplasm] + H+ [periplasm] → Benzoic Acid Glucuronide [cytosol] + H+ [cytosol]

301. beta-glucuronidase reaction product export Benzoate, periplasmatic (BZtepp)
   benzoate [cytosol] → benzoate [periplasm]

302. benzoate diffusion extracellular to periplasm (BZtex)
   benzoate [extracellular space] ⇌ benzoate [periplasm]

303. chenodeoxycholate diffusion extracellular to periplasm (C02528tex)
   chenodeoxycholate [extracellular space] ⇌ chenodeoxycholate [periplasm]

304. Bile acid transport, chenodeoxycholate, periplasmatic (BIACt2pp)
   chenodeoxycholate [periplasm] + H+ [periplasm] ⇌ chenodeoxycholate [cytosol] + H+ [cytosol]

305. calcium(2+) diffusion extracellular to periplasm (CA2tex), EC 3.6.3.8
   calcium(2+) [extracellular space] ⇌ calcium(2+) [periplasm]

306. Calcium transport via proton antiport, irreversible, periplasmatic (CAt4ipp)
   calcium(2+) [periplasm] + H+ [cytosol] → calcium(2+) [cytosol] + H+ [periplasm]

307. S-carboxy ibuprofen glucuronide diffusion extracellular to periplasm (CARIBUPGLU_Stex)
   S-carboxy ibuprofen glucuronide [extracellular space] ⇌ S-carboxy ibuprofen glucuronide [periplasm]

308. Glucuronate transport in via proton symport (in),S-carboxy ibuprofen glucuronide, periplasmatic (CARIBUPGLU_St2pp)
   S-carboxy ibuprofen glucuronide [periplasm] + H+ [periplasm] → S-carboxy ibuprofen glucuronide [cytosol] + H+ [cytosol]

309. beta-glucuronidase reaction product export,S-carboxy ibuprofen, periplasmatic (CARIBUP_Stepp)
   S-carboxy ibuprofen [cytosol] → S-carboxy ibuprofen [periplasm]

310. S-carboxy ibuprofen diffusion extracellular to periplasm (CARIBUP_Stex)
   S-carboxy ibuprofen [extracellular space] ⇌ S-carboxy ibuprofen [periplasm]

311. Cob(I)alamin diffusion extracellular to periplasm (CBL1tex)
   Cob(I)alamin [extracellular space] ⇌ Cob(I)alamin [periplasm]

312. Cob(1)alamin transport via ABC system, periplasmatic (CBL1abcpp), EC 3.6.3.33
   ATP [cytosol] + Cob(I)alamin [periplasm] + H2O [cytosol] → ADP [cytosol] + Cob(I)alamin [cytosol] + H+ [cytosol] + phosphate [cytosol]

313. Cobalamin secretion, periplasmatic (CBl1tepp)
   Cob(I)alamin [cytosol] → Cob(I)alamin [periplasm]

314. Cob(II)alamin diffusion extracellular to periplasm (CBL2tex)
   Cob(II)alamin [extracellular space] ⇌ Cob(II)alamin [periplasm]

315. Cob(II)alamin transport via ABC system, periplasmatic (CBL2abcpp)
   ATP [cytosol] + Cob(II)alamin [periplasm] + H2O [cytosol] → ADP [cytosol] + Cob(II)alamin [cytosol] + H+ [cytosol] + phosphate [cytosol]

316. Carbamazepine Glucuronide diffusion extracellular to periplasm (CBZ_GLCtex)
   Carbamazepine Glucuronide [extracellular space] ⇌ Carbamazepine Glucuronide [periplasm]

317. Glucuronate transport in via proton symport Carbamazepine Glucuronide, periplasmatic (CBZ_GLCt2pp)
   Carbamazepine Glucuronide [periplasm] + H+ [periplasm] → Carbamazepine Glucuronide [cytosol] + H+ [cytosol]

318. beta-glucuronidase reaction product export Carbamazepine, periplasmatic (CBZtepp)
   Carbamazepine [cytosol] → Carbamazepine [periplasm]

319. Carbamazepine diffusion extracellular to periplasm (CBZtex)
   Carbamazepine [extracellular space] ⇌ Carbamazepine [periplasm]

320. cadmium transport out via ABC system, periplasmatic (CD2abc1pp)
   ATP [cytosol] + Cadmium [cytosol] + H2O [cytosol] → ADP [cytosol] + Cadmium [periplasm] + H+ [cytosol] + phosphate [cytosol]

321. Cadmium diffusion extracellular to periplasm (CD2tex)
   Cadmium [extracellular space] ⇌ Cadmium [periplasm]

322. CD6168 Glucuronide diffusion extracellular to periplasm (CD6168_GLCtex)
   CD6168 Glucuronide [extracellular space] ⇌ CD6168 Glucuronide [periplasm]

323. Glucuronate transport in via proton symport CD6168 Glucuronide, periplasmatic (CD6168_GLCt2pp)
   CD6168 Glucuronide [periplasm] + H+ [periplasm] → CD6168 Glucuronide [cytosol] + H+ [cytosol]

324. beta-glucuronidase reaction product export CD6168, periplasmatic (CD6168tepp)
   CD6168 [cytosol] → CD6168 [periplasm]

325. CD6168 diffusion extracellular to periplasm (CD6168tex)
   CD6168 [extracellular space] ⇌ CD6168 [periplasm]

326. cellobiose diffusion extracellular to periplasm (CELLBtex)
   cellobiose [extracellular space] ⇌ cellobiose [periplasm]

327. cellobiose transport via PEPPyr PTS, periplasmatic (CELBptspp)
   cellobiose [periplasm] + Phosphoenolpyruvate [cytosol] → 6-Phospho-beta-D-glucosyl-(1,4)-D-glucose [cytosol] + Pyruvate [cytosol]

328. L-cysteinylglycine diffusion extracellular to periplasm (CGLYtex)
   L-cysteinylglycine [extracellular space] ⇌ L-cysteinylglycine [periplasm]

329. L-cysteinylglycine transport via ABC system, periplasmatic (CGLYabcpp)
   ATP [cytosol] + L-cysteinylglycine [periplasm] + H2O [cytosol] → ADP [cytosol] + L-cysteinylglycine [cytosol] + H+ [cytosol] + phosphate [cytosol]

330. Chloramphenicol 3-Glucuronide diffusion extracellular to periplasm (CHLPHNCL_GLCtex)
   Chloramphenicol 3-Glucuronide [extracellular space] ⇌ Chloramphenicol 3-Glucuronide [periplasm]

331. Glucuronate transport in via proton symport Chloramphenicol 3-Glucuronide, periplasmatic (CHLPHNCL_GLCt2pp)
   Chloramphenicol 3-Glucuronide [periplasm] + H+ [periplasm] → Chloramphenicol 3-Glucuronide [cytosol] + H+ [cytosol]

332. beta-glucuronidase reaction product export Chloramphenicol, periplasmatic (CHLPHNCLtepp)
   Chloramphenicol [cytosol] → Chloramphenicol [periplasm]

333. Chloramphenicol diffusion extracellular to periplasm (CHLPHNCLtex)
   Chloramphenicol [extracellular space] ⇌ Chloramphenicol [periplasm]

334. Cholate diffusion extracellular to periplasm (CHOLATEtex)
   Cholate [extracellular space] ⇌ Cholate [periplasm]

335. Bile acid transport, cholate, periplasmatic (BIACt1pp)
   Cholate [periplasm] + H+ [periplasm] ⇌ Cholate [cytosol] + H+ [cytosol]

336. Choline diffusion extracellular to periplasm (CHOLtex)
   Choline [extracellular space] ⇌ Choline [periplasm]

337. choline transport via proton symport, reversible, periplasmatic (CHLt2rpp)
   Choline [periplasm] + H+ [periplasm] ⇌ Choline [cytosol] + H+ [cytosol]

338. Citrate diffusion extracellular to periplasm (CITtex)
   Citrate [extracellular space] ⇌ Citrate [periplasm]

339. Citrate transport via succinate antiport, periplasmatic (CITt7pp)
   Citrate [periplasm] + Succinate [cytosol] ⇌ Citrate [cytosol] + Succinate [periplasm]

340. succinate transport via proton symport (2 H), periplasmatic (SUCCt2_2pp)
   2 H+ [periplasm] + Succinate [periplasm] → 2 H+ [cytosol] + Succinate [cytosol]

341. Succinate transport via diffusion, periplasmatic (SUCCtpp)
   Succinate [cytosol] ⇌ Succinate [periplasm]

342. Succintate transport via proton symport (3 H), periplasmatic (SUCCt2_3pp)
   3 H+ [periplasm] + Succinate [periplasm] → 3 H+ [cytosol] + Succinate [cytosol]

343. Succinate diffusion extracellular to periplasm (SUCCtex)
   Succinate [extracellular space] ⇌ Succinate [periplasm]

344. Carboxycelecoxib Glucuronide diffusion extracellular to periplasm (CLCXB_C_GLCtex)
   Carboxycelecoxib Glucuronide [extracellular space] ⇌ Carboxycelecoxib Glucuronide [periplasm]

345. Glucuronate transport in via proton symport Carboxycelecoxib Glucuronide, periplasmatic (CLCXB_C_GLCt2pp)
   Carboxycelecoxib Glucuronide [periplasm] + H+ [periplasm] → Carboxycelecoxib Glucuronide [cytosol] + H+ [cytosol]

346. beta-glucuronidase reaction product export Carboxycelecoxib, periplasmatic (CLCXB_Ctepp)
   Carboxycelecoxib [cytosol] → Carboxycelecoxib [periplasm]

347. Carboxycelecoxib diffusion extracellular to periplasm (CLCXB_Ctex)
   Carboxycelecoxib [extracellular space] ⇌ Carboxycelecoxib [periplasm]

348. Celecoxib Glucuronide diffusion extracellular to periplasm (CLCXB_GLCtex)
   Celecoxib Glucuronide [extracellular space] ⇌ Celecoxib Glucuronide [periplasm]

349. Glucuronate transport in via proton symport Celecoxib Glucuronide, periplasmatic (CLCXB_GLCt2pp)
   Celecoxib Glucuronide [periplasm] + H+ [periplasm] → Celecoxib Glucuronide [cytosol] + H+ [cytosol]

350. beta-glucuronidase reaction product export Celecoxib, periplasmatic (CLCXBtepp)
   Celecoxib [cytosol] → Celecoxib [periplasm]

351. Celecoxib diffusion extracellular to periplasm (CLCXBtex)
   Celecoxib [extracellular space] ⇌ Celecoxib [periplasm]

352. beta-glucuronidase reaction product export Clopidogrel Carboxylic Acid, periplasmatic (CLOBI_Ctepp)
   Clopidogrel Carboxylic Acid [cytosol] → Clopidogrel Carboxylic Acid [periplasm]

353. Clopidogrel Carboxylic Acid diffusion extracellular to periplasm (CLOBI_Ctex)
   Clopidogrel Carboxylic Acid [extracellular space] ⇌ Clopidogrel Carboxylic Acid [periplasm]

354. Clopidogrel Acyl-Beta-D-Glucuronide diffusion extracellular to periplasm (CLOBI_GLCtex)
   Clopidogrel Acyl-Beta-D-Glucuronide [extracellular space] ⇌ Clopidogrel Acyl-Beta-D-Glucuronide [periplasm]

355. Glucuronate transport in via proton symport Clopidogrel Acyl-Beta-D-Glucuronide, periplasmatic (CLOBI_GLCt2pp)
   Clopidogrel Acyl-Beta-D-Glucuronide [periplasm] + H+ [periplasm] → Clopidogrel Acyl-Beta-D-Glucuronide [cytosol] + H+ [cytosol]

356. Chloride diffusion extracellular to periplasm (CLtex)
   Chloride [extracellular space] ⇌ Chloride [periplasm]

357. Major Facilitator(MFS) TCDB:2.A.1.14.6, periplasmatic (r2137pp)
   Chloride [periplasm] ⇌ Chloride [cytosol]

358. carbon dioxide diffusion extracellular to periplasm (CO2tex)
   CO2 [extracellular space] ⇌ CO2 [periplasm]

359. CO2 Transporter via Diffusion, periplasmatic (CO2tpp)
   CO2 [periplasm] ⇌ CO2 [cytosol]

360. Co2+ diffusion extracellular to periplasm (COBALT2tex)
   Co2+ [extracellular space] ⇌ Co2+ [periplasm]

361. cobalt transport in/out via permease (no H+), periplasmatic (COBALTt5pp)
   Co2+ [cytosol] ⇌ Co2+ [periplasm]

362. L-Carnitine diffusion extracellular to periplasm (CRNtex)
   L-Carnitine [extracellular space] ⇌ L-Carnitine [periplasm]

363. Carnitine/butyrobetaine antiporter, periplasmatic (CRNt7pp)
   L-Carnitine [periplasm] + gamma-butyrobetaine [cytosol] ⇌ L-Carnitine [cytosol] + gamma-butyrobetaine [periplasm]

364. gamma-butyrobetaine diffusion extracellular to periplasm (GBBTNtex)
   gamma-butyrobetaine [extracellular space] ⇌ gamma-butyrobetaine [periplasm]

365. beta-glucuronidase reaction product export cerivastatin-M1, periplasmatic (CRVSM1tepp)
   cerivastatin-M1 [cytosol] → cerivastatin-M1 [periplasm]

366. cerivastatin-M1 diffusion extracellular to periplasm (CRVSM1tex)
   cerivastatin-M1 [extracellular space] ⇌ cerivastatin-M1 [periplasm]

367. beta-glucuronidase reaction product export cerivastatin-M23, periplasmatic (CRVSM23tepp)
   cerivastatin-M23 [cytosol] → cerivastatin-M23 [periplasm]

368. cerivastatin-M23 diffusion extracellular to periplasm (CRVSM23tex)
   cerivastatin-M23 [extracellular space] ⇌ cerivastatin-M23 [periplasm]

369. cytosine diffusion extracellular to periplasm (CSNtex)
   cytosine [extracellular space] ⇌ cytosine [periplasm]

370. cytosine transport in via proton symport, periplasmatic (CSNt2pp)
   cytosine [periplasm] + H+ [periplasm] → cytosine [cytosol] + H+ [cytosol]

371. crotonobetaine diffusion extracellular to periplasm (CTBTtex)
   crotonobetaine [extracellular space] ⇌ crotonobetaine [periplasm]

372. Crotonobetaine transport, periplasmatic (CTBTtpp)
   crotonobetaine [cytosol] → crotonobetaine [periplasm]

373. Cu2+ diffusion extracellular to periplasm (CU2tex)
   Cu2+ [extracellular space] ⇌ Cu2+ [periplasm]

374. Copper transport via ABC system, periplasmatic (Cuabcpp)
   ATP [cytosol] + Cu2+ [periplasm] + H2O [cytosol] → ADP [cytosol] + Cu2+ [cytosol] + H+ [cytosol] + phosphate [cytosol]

375. Copper export via ATPase, periplasmatic (Cut1pp)
   ATP [cytosol] + Cu2+ [cytosol] + H2O [cytosol] → ADP [cytosol] + Cu2+ [periplasm] + H+ [cytosol] + phosphate [cytosol]

376. cerivastatin-M1-glucuronide diffusion extracellular to periplasm (CVM1GLUCtex)
   cerivastatin-M1-glucuronide [extracellular space] ⇌ cerivastatin-M1-glucuronide [periplasm]

377. Glucuronate transport in via proton symport cerivastatin-M1-glucuronide, periplasmatic (CVM1GLUCt2pp)
   cerivastatin-M1-glucuronide [periplasm] + H+ [periplasm] → cerivastatin-M1-glucuronide [cytosol] + H+ [cytosol]